Organism: Mus musculus
Category: Metabolite Pathway / Metabolic

Summary:
A triglyceride (TG, triacylglycerol, TAG, or triacylglyceride) is an ester derived from glycerol and three fatty acids. Triglycerides are the main constituents of body fat in humans and other animals, as well as vegetable fat. They are also present in the blood to enable the bidirectional transference of adipose fat and blood glucose from the liver, and are a major component of human skin oils. (Wikipedia) De novo biosynthesis of triglycerides is also known as the phosphatidic acid pathway, and it is mainly associated with the liver and adipose tissue. All membrane-localized enzymes are coloured dark green in the image. First, dihydroxyacetone phosphate (or glycerone phosphate) from glycolysis is used by the cytosolic enzyme glycerol-3-phosphate dehydrogenase [NAD(+)] to synthesize sn-glycerol 3-phosphate. Second, the mitochondrial outer membrane enzyme glycerol-3-phosphate acyltransferase esterifies an acyl-group to the sn-1 position of sn-glycerol 3-phosphate to form 1-acyl-sn-glycerol 3-phosphate (lysophosphatidic acid or LPA). The next three steps are localized to the endoplasmic reticulum membrane. The enzyme 1-acyl-sn-glycerol-3-phosphate acyltransferase converts LPA into phosphatidic acid (1,2-diacyl-sn-glycerol 3-phosphate) by esterifying an acyl-group to the sn-2 position of the glycerol backbone. Next, magnesium-dependent phosphatidate phosphatase catalyzes the conversion of phosphatidic acid into diacylglycerol. Last, the enzyme diacylglycerol O-acyltransferase synthesizes triacylglycerol from diacylglycerol and a fatty acyl-CoA.

Proteins:
Glycerol-3-phosphate dehydrogenase [NAD(+)], cytoplasmic (Gpd1, P13707)

Metabolites:
Anteisopentacosanoyl-CoA; Coenzyme A; DG(a-25:0/22:0/0:0); Dihydroxyacetone phosphate; Docosanoyl-CoA; Glycerol 3-phosphate; Hydrogen Ion; LysoPA(a-25:0/0:0); NAD; NADH; Octanoyl-CoA; PA(a-25:0/22:0); Phosphate; TG(a-25:0/22:0/8:0); Water

Reactions among these elements:
1. Dihydroxyacetone phosphate + NADH => Glycerol 3-phosphate + NAD; catalyst: Glycerol-3-phosphate dehydrogenase [NAD(+)], cytoplasmic (Gpd1)
2. Anteisopentacosanoyl-CoA + Glycerol 3-phosphate => Coenzyme A + LysoPA(a-25:0/0:0); catalyst: Glycerol-3-phosphate acyltransferase (Gpam)
3. LysoPA(a-25:0/0:0) + Docosanoyl-CoA => Coenzyme A + PA(a-25:0/22:0); catalyst: 1-Acyl-sn-glycerol-3-phosphate acyltransferase
4. PA(a-25:0/22:0) + Water => DG(a-25:0/22:0/0:0) + Phosphate; catalyst: Phosphatidate phosphatase
5. DG(a-25:0/22:0/0:0) + Octanoyl-CoA => TG(a-25:0/22:0/8:0) + Coenzyme A; catalyst: Diacylglycerol O-acyltransferase

References:
PMID 3027100, PMID 3755721, PMID 3015943, PMID 1721057, PMID 16682971, PMID 16141072, PMID 9299423, PMID 14656967, PMID 15367102, PMID 11792863, PMID 11138012, PMID 9789033

Pathway: De Novo Triacylglycerol Biosynthesis TG(a-25:0/22:0/8:0) (SMP0146921)